Ubiquinone and other terpenoid-quinone biosynthesis in Pseudomonas aeruginosa
Subsystem of Pseudomonas_aeruginosa_W36662_SEED_model (liaochen1988/Source_code_for_Pseudomonas_Metabolomics_Paper), a genome-scale metabolic model of Pseudomonas aeruginosa. It holds 14 reactions and 17 genes.
The model file names no subsystems; reactions are grouped by the subsystem or pathway that their identifiers have in BiGG, VMH, KEGG or MetaCyc, so a group may be only a fragment of its pathway.

reaction | equation | compartment | EC | gene rule | PMID
rxn00527_c0: L-Tyrosine:2-oxoglutarate aminotransferase | 2-Oxoglutarate + L-Tyrosine <=> L-Glutamate + p-hydroxyphenylpyruvate | cytosol_0 | 2.6.1.1, 2.6.1.5, 2.6.1.57 | (fig|287.6637.peg.4716 or fig|287.6637.peg.5796 or fig|287.6637.peg.377 or fig|287.6637.peg.949 or fig|287.6637.peg.6279) or fig|287.6637.peg.4019 or (fig|287.6637.peg.5187 and fig|287.6637.peg.2033) | -
rxn01827_c0: 4 Hydroxyphenylpyruvate oxygen oxidoreductase hydroxylating decarboxylating | O2 + p-hydroxyphenylpyruvate <=> CO2 + Homogentisate | cytosol_0 | 1.13.11.27 | (fig|287.6637.peg.4721 or fig|287.6637.peg.318) or (fig|287.6637.peg.4721 or fig|287.6637.peg.318) | -
rxn00966_c0: chorismate pyruvate-lyase (4-hydroxybenzoate-forming) | Chorismate => Pyruvate + 4-Hydroxybenzoate | cytosol_0 | 4.1.3.40 | fig|287.6637.peg.6203 | -
rxn05034_c0: solanesyl-diphosphate:4-hydroxybenzoate nonaprenyltransferase | 4-Hydroxybenzoate + Solanesyl diphosphate <=> PPi + H+ + Nonaprenyl-4-hydroxybenzoate | cytosol_0 | 2.5.1.39 | fig|287.6637.peg.6204 | -
rxn03893_c0: all trans octaprenyl diphosphate 4 hydroxybenzoate 3 octaprenyltransferase | 4-Hydroxybenzoate + Farnesylfarnesylgeraniol => PPi + H+ + 3-Octaprenyl-4-hydroxybenzoate | cytosol_0 | 2.5.1.-, 2.5.1.39 | fig|287.6637.peg.6204 | -
rxn03393_c0: 3 octaprenyl 4 hydroxybenzoate carboxy lyase | H+ + 3-Octaprenyl-4-hydroxybenzoate => CO2 + 2-Octaprenylphenol | cytosol_0 | 4.1.1.- | fig|287.6637.peg.6078 | -
rxn01258_c0: Chorismate hydroxymutase | Chorismate <=> Isochorismate | cytosol_0 | 5.4.4.2, 5.4.99.6 | fig|287.6637.peg.880 or fig|287.6637.peg.880 or fig|287.6637.peg.880 | -
rxn02832_c0: 1R 6R 6 hydroxy 2 succinylcyclohexa 2 4 diene 1 carboxylate hydrolyase 2 succinylbenzoate forming | SHCHC => H2O + Succinylbenzoate | cytosol_0 | 4.2.1.113 | fig|287.6637.peg.4803 | -
rxn02831_c0: O-Succinylbenzoate:CoA ligase (AMP-forming) | Succinylbenzoate + CoA + ATP => AMP + H+ + PPi + Succinylbenzoyl-CoA | cytosol_0 | 6.2.1.26 | unknown gene | -
rxn05024_c0: 4 2 carboxyphenyl 4 oxobutanoyl CoA dehydratase cyclizing | H+ + Succinylbenzoyl-CoA => H2O + 1,4-Dihydroxy-2-naphthoyl-CoA | cytosol_0 | 4.1.3.36 | fig|287.6637.peg.2578 | -
rxn03395_c0: S adenosyl L methionine 3 all trans octaprenylbenzene 1 2 diol 2 O methyltransferase | S-Adenosyl-L-methionine + 2-Octaprenyl-6-hydroxyphenol <=> S-Adenosyl-homocysteine + H+ + 2-Octaprenyl-6-methoxyphenol | cytosol_0 | 2.1.1.222 | fig|287.6637.peg.2027 | -
rxn11946_c0: 3-demethylubiquinone-9 3-o-methyltransferase | S-Adenosyl-L-methionine + 2-Octaprenyl-3-methyl-5-hydroxy-6-methoxy-1,4-benzoquinone <=> S-Adenosyl-homocysteine + H+ + Ubiquinone-8 | cytosol_0 | 2.1.1.64 | fig|287.6637.peg.2027 | -
rxn03397_c0 | 2-Octaprenyl-6-methoxy-1,4-benzoquinone + S-Adenosyl-L-methionine => 2-Octaprenyl-3-methyl-6-methoxy-1,4-benzoquinone + H+ + S-Adenosyl-homocysteine | cytosol_0 | 2.1.1.201 | unknown gene | -
rxn04139_c0: 2 Octaprenyl 3 methyl 6 methoxy 1 4 benzoquinone NADPH2 oxygen oxidoreductase | H+ + NADPH + 2-Octaprenyl-3-methyl-6-methoxy-1,4-benzoquinone + O2 => H2O + 2-Octaprenyl-3-methyl-5-hydroxy-6-methoxy-1,4-benzoquinone + NADP | cytosol_0 | 1.14.13.- | unknown gene | -